Pathway: Quorum sensing - Streptococcus thermophilus CNRZ1066
KEGG pathway stc02024
Organism: Streptococcus thermophilus CNRZ1066 (Prokaryotes > Bacteria > Bacilli > Streptococcus)
Genes are placed on KEGG's reference pathway by orthology. The organism may not use every step.
Class: Cellular Processes > Cellular community - prokaryotes

## Interactions and regulation (reference wiring, genes placed by orthology)
  hk09 activates rr09 by phosphorylation.
  rr09 induces expression of rr09 and hk09.
  Oxygen activates str0795 [ciaH].
  str0795 [ciaH] activates str0792 [ciaR] by phosphorylation.
  plcR induces expression of comX.
  blpC is linked to hk09 via Blp.
  rr09 induces expression of blpA, str1689 [blpB] and blpC.
  luxS is linked to R-THMF (relation type not given).
  hk04 activates rr04 by phosphorylation.
  rr04 induces expression of str0098 [lanB], labC, hk04 and rr04.

## Genes
  luxS (str0394): autoinducer-2 production protein [K07173; EC 4.4.1.21]
  trpE (str1593): anthranilate synthase component I [K01657; EC 4.1.3.27]
  trpG (str1592): anthranilate synthase component II [K01658; EC 4.1.3.27]
  aroG (str1728): phospho-2-dehydro-3-deoxyheptonate aldolase(DAHP synthatase) [K01626; EC 2.5.1.54]
  livJ (str0359): branched-chain amino acid ABC transporter substrate-binding protein [K01999]
  livH (str0360): branched-chain amino acid ABC transporter permease protein [K01997]
  livM (str0361): branched-chain amino acid ABC transporter permease protein [K01998]
  livG (str0362): branched-chain amino acid ABC transporter ATP binding protein [K01995]
  livF (str0363): branched chain amino acid ABC transporter ATP binding protein [K01996]
  hk09 (str1687): sensor histidine kinase (homolog to BlpH Spn) [K07706; EC 2.7.13.3]
  rr09 (str1686): response regulator (homolog to BlpR Spn) [K07707]
  str0795: sensor histidine kinase (homolog to ciaH Spn), truncated [K14982; EC 2.7.13.3]
  str0792: response regulator (homolog to ciaR Spn), truncated [K14983]
  amiA3 (str1445): oligopeptide ABC transporter substrate-binding protein [K15580]
  str0170: dipeptide/oligopeptide ABC transporter substrate binding protein, truncated [K15580]
  str1443: oligopeptide ABC transporter substrate-binding protein, truncated [K15580]
  amiA2 (str0125): oligopeptide ABC transporter substrate-binding protein [K15580]
  amiC (str1441): oligopeptide ABC transporter membrane-binding protein [K15581]
  amiD (str1440): oligopeptide ABC transporter membrane-binding protein [K15582]
  str0173: dipeptide/oligopeptide ABC trasporter permease protein, truncated [K15582]
  str0172: dipeptide/oligopeptide ABC trasporter permease protein, truncated [K15582]
  amiE (str1439): oligopeptide ABC transporter ATP-binding protein [K15583]
  str0176: dipeptide/oligopeptide ABC trasporter ATP binding protein, truncated [K15583]
  str0175: dipeptide/oligopeptide ABC trasporter ATP binding protein, truncated [K15583]
  str0174: dipeptide/oligopeptide ABC trasporter ATP binding protein, truncated [K15583]
  optF (str0178): oligopeptidepermease [K10823]
  amiF1 (str1438): oligopeptide ABC transporter ATP-binding protein [K10823]
  plcR (str0270): transcriptional regulator [K20342]
  comX (str0130): transcriptional regulator, competence factor,RNA polymerase sigma factor [K12296]
  blpC (str1688): signal peptide, putative [K20343]
  blpA (str1691): peptide ABC transporter ATP binding/permease protein [K20344]
  str1689: peptide ABC transporter, truncated [K20345]
  str0182: positive transcriptional regulator MutR family [K20373]
  str1511: positive transcriptional regulator MutR family [K20373]
  str1947: positive transcriptional regulator MutR family [K20373]
  str1044: positive transcriptional regulator MutR family [K20374]
  str0917: positive transcriptional regulator MutR family [K20374]
  str1572: positive transcriptional regulator MutR family [K20374]
  str1950: positive transcriptional regulator MutR family, truncated [K20374]
  str1810: conserved hypothetical protein [K03217]
  str0245: hypothetical protein, SpoIIIJ family protein [K03217]
  secE (str0214): preprotein translocase SecE subunit [K03073]
  secG (str0624): preprotein translocase SecG subunit [K03075]
  secY (str1914): preprotein translocase SecY subunit [K03076]
  yajC (str0196): preprotein translocase, YajC subunit, putative [K03210]
  secA (str1730): preprotein translocase binding subunit (ATPase) [K03070; EC 7.4.2.8]
  ftsY (str1432): signal recognition particle receptor (docking protein) [K03110]
  ffh (str0889): signal recognition particle [K03106; EC 3.6.5.4]
  str0098: lantibiotic biosynthesis protein, truncated [K20483; EC 3.13.2.4]
  labC (str0099): lantibiotic biosynthesis protein [K20484; EC 3.13.2.4]
  hk04 (str0902): sensor histidine kinase (homolog to spaK Bsu) [K20487; EC 2.7.13.3]
  rr04 (str0901): response regulator (homolog to spaR Bsu & DvnR Cdi) [K20488]
